Pentose phosphate pathway in Enterococcus faecium E1392
Subsystem of AGORA2 Enterococcus faecium E1392, a genome-scale metabolic model of Enterococcus faecium E1392, version 2.01. It holds 24 reactions and 23 genes.

- ATP + 2-deoxy-D-ribose => 2-deoxy-D-ribose 5-phosphate(2-) + ADP + H+ in the cytosol. Deoxyribokinase (EC 2.7.1.15), encoded by OI1_RS13425.
- 2-deoxy-D-ribose 5-phosphate(2-) <=> Acetaldehyde + Glyceraldehyde 3-phosphate in the cytosol. 2-Deoxy-D-ribose-5-phosphate acetaldehyde-lyase (EC 4.1.2.4), encoded by OI1_RS15140.
- 2-Dehydro-3-deoxy-D-gluconate 6-phosphate <=> Glyceraldehyde 3-phosphate + Pyruvate in the cytosol. 2-dehydro-3-deoxy-D-gluconate-6-phosphate (EC 4.1.2.14), encoded by 1138894.3.1332_1.peg.
- Glyceraldehyde 3-phosphate + Sedoheptulose 7-phosphate <=> D-Erythrose 4-phosphate + D-Fructose 6-phosphate in the cytosol. Transaldolase (EC 2.2.1.2), encoded by 1138894.3.498_41.peg.
- Sedoheptulose 1,7-bisphosphate <=> Dihydroxyacetone phosphate + D-Erythrose 4-phosphate in the cytosol. Sedoheptulose 1,7-bisphosphate D-glyceraldehyde-3-phosphate-lyase (EC 4.1.2.13), encoded by OI1_RS13835 or OI1_RS16890.
- D-Erythrose 4-phosphate + D-xylulose 5-phosphate(2-) <=> D-Fructose 6-phosphate + Glyceraldehyde 3-phosphate in the cytosol. Transketolase (EC 2.2.1.1), encoded by 1138894.3.289_42.peg.
- alpha-D-Ribose 5-phosphate + D-xylulose 5-phosphate(2-) <=> Glyceraldehyde 3-phosphate + Sedoheptulose 7-phosphate in the cytosol. Transketolase (EC 2.2.1.1), encoded by 1138894.3.289_42.peg.
- ATP + Sedoheptulose 7-phosphate => ADP + H+ + Sedoheptulose 1,7-bisphosphate in the cytosol. ATPSedoheptulose 7-phosphate 1-phosphotransferase (EC 2.7.1.11), encoded by OI1_RS21915.
- 2-Deoxy-D-ribose 1-phosphate <=> 2-deoxy-D-ribose 5-phosphate(2-) in the cytosol. 2-Deoxy-D-Ribose 1-Phosphate 1, 5-Phosphomutase Ec:5.4.2.7, encoded by OI1_RS15110.
- beta-D-glucose 6-phosphate + NADP+ <=> 6-phospho-D-glucono-1,5-lactone + H+ + NADPH in the cytosol. beta-D-Glucose-6-phosphateNADP+ 1-oxoreductase (EC 1.1.1.49), encoded by 1138894.3.2531_46.peg.
- 6-phospho-D-glucono-1,5-lactone + H2O => 6-Phospho-D-gluconate + H+ in the cytosol. 6-Phosphogluconolactonase (EC 3.1.1.31), encoded by 1138894.3.2346_32.peg.
- 6-Phospho-D-gluconate + NADP+ => CO2 + NADPH + D-ribulose 5-phosphate(2-) in the cytosol. Phosphogluconate Dehydrogenase (EC 1.1.1.351, 1.1.1.44), encoded by 1138894.3.2829_18.peg or 1138894.3.485_18.peg.
- D-ribulose 5-phosphate(2-) <=> D-xylulose 5-phosphate(2-) in the cytosol. Ribulose 5-Phosphate 3-Epimerase (EC 5.1.3.1), encoded by OI1_RS21685 or OI1_RS18015.
- alpha-D-Ribose 5-phosphate <=> D-ribulose 5-phosphate(2-) in the cytosol. Ribose-5-Phosphate Isomerase (EC 5.3.1.6), encoded by 1138894.3.1495_39.peg.
- D-Glucose 6-phosphate + NADP+ => 6-phospho-D-glucono-1,5-lactone + H+ + NADPH in the cytosol. glucose 6-phosphate dehydrogenase, encoded by 1138894.3.2531_46.peg.
- ATP + D-gluconate => 6-Phospho-D-gluconate + ADP + H+ in the cytosol. gluconokinase (EC 2.7.1.12), encoded by OI1_RS18770.
- beta D-glucose + NAD+ <=> Gluconolactone + H+ + NADH in the cytosol. beta-D-Glucose:NAD+ 1-oxoreductase (EC 1.1.1.47), encoded by 1138894.3.457_16.peg or 1138894.3.633_16.peg.
- beta D-glucose + NADP+ <=> Gluconolactone + H+ + NADPH in the cytosol. beta-D-Glucose:NADP+ 1-oxoreductase (EC 1.1.1.47), encoded by 1138894.3.457_16.peg or 1138894.3.633_16.peg.
- alpha-D-Ribose 1-phosphate <=> alpha-D-Ribose 5-phosphate in the cytosol. Phosphopentomutase (EC 5.4.2.-, 5.4.2.2, 5.4.2.7), encoded by OI1_RS15110.
- ATP + alpha-D-Ribose 5-phosphate <=> AMP + H+ + 5-Phospho-alpha-D-ribose 1-diphosphate in the cytosol. Phosphoribosylpyrophosphate Synthetase (EC 2.7.6.1), encoded by OI1_RS18095 or OI1_RS16150.
- ATP + D-ribose => ADP + H+ + alpha-D-Ribose 5-phosphate in the cytosol. Ribokinase (EC 2.7.1.15), encoded by OI1_RS13425.
- ATP + D-ribulose => ADP + H+ + D-ribulose 5-phosphate(2-) in the cytosol. D-Ribulokinase (EC 2.7.1.47), encoded by OI1_RS19595.
- ATP + L-Ribulose => ADP + H+ + L-Ribulose 5-phosphate in the cytosol. L-ribulokinase (L-ribulose) (EC 2.7.1.16), encoded by OI1_RS19595.
- ATP + D-xylulose => ADP + H+ + D-xylulose 5-phosphate(2-) in the cytosol. Xylulokinase (EC 2.7.1.17), encoded by OI1_RS18355.